D-Alanine metabolism in Odoribacter splanchnicus
Subsystem of 28118.6 (emmamglass/Bacterial_Pathogens_GENRE_Database), a genome-scale metabolic model of Odoribacter splanchnicus. It holds 3 reactions and 8 genes.
The model file names no subsystems; reactions are grouped by the subsystem or pathway that their identifiers have in BiGG, VMH, KEGG or MetaCyc, so a group may be only a fragment of its pathway.
The model names genes by KEGG entries, such as aps:CFPG_122. These are probably homologs, not this organism's own genes.

1. ALAR, EC 5.1.1.1
   L-Alanine <-> D-Alanine  (cytosol)
   Genes: aps:CFPG_122

2. D-Alanine:poly(ribitol phosphate) ligase (AMP-forming), EC 6.1.1.13
   D-Alanine + (Ribitol phosphate)n + ATP <-> O-D-Alanyl-poly(ribitol phosphate) + PPi + AMP + H+  (cytosol)
   Genes: mbf:BHV42_05980 or ask:EI285_09190 or osp:Odosp_1481 or bcad:DBX24_08185 or sui:SSUJS14_0731

3. ALAALAr, EC 6.3.2.4
   ATP + 2 D-Alanine -> ADP + Phosphate + H+ + Ala-Ala  (cytosol)
   Genes: hhy:Halhy_2387 or osp:Odosp_3288

Genes: mbf:BHV42_05980, ask:EI285_09190, osp:Odosp_1481, bcad:DBX24_08185, sui:SSUJS14_0731, hhy:Halhy_2387, osp:Odosp_3288, aps:CFPG_122